One subsystem of Mus musculus (SchroederLabWSU/ecMMU1868-TPS), a genome-scale metabolic model of Mus musculus: 6163 reactions and 291 genes (part 18 of 36).

2598. Y+LAT2 Utilized transport
   L-Arginine [cytoplasm] + Sodium [extracellular] + 0.24205 prot_A0A1D5RMA4 [cytoplasm] + L-Valine [extracellular] -> L-Arginine [extracellular] + Sodium [cytoplasm] + L-Valine [cytoplasm]
   Genes: Slc7a6

2599. Y+LAT2 Utilized transport
   L-Leucine [extracellular] + Sodium [extracellular] + 0.477838 prot_A0A1D5RMA4 [cytoplasm] + L-Valine [cytoplasm] -> L-Leucine [cytoplasm] + Sodium [cytoplasm] + L-Valine [extracellular]
   Genes: Slc7a6

2600. Y+LAT2 Utilized transport
   Sodium [extracellular] + Ornithine [cytoplasm] + 0.478438 prot_A0A1D5RMA4 [cytoplasm] + L-Valine [extracellular] -> Sodium [cytoplasm] + Ornithine [extracellular] + L-Valine [cytoplasm]
   Genes: Slc7a6

2601. Major Facilitator(MFS) TCDB:2.A.1.44.1
   7.66029 prot_Q8BSM7 [cytoplasm] + L-Serine [extracellular] -> L-Serine [cytoplasm]
   Genes: Slc43a1

2602. Y+LAT2 Utilized transport
   L-Arginine [cytoplasm] + Sodium [extracellular] + L-Proline [extracellular] + 0.24205 prot_A0A1D5RMA4 [cytoplasm] -> L-Arginine [extracellular] + Sodium [cytoplasm] + L-Proline [cytoplasm]
   Genes: Slc7a6

2603. Y+LAT2 Utilized transport
   L-Asparagine [extracellular] + Sodium [extracellular] + Ornithine [cytoplasm] + 0.478438 prot_A0A1D5RMA4 [cytoplasm] -> L-Asparagine [cytoplasm] + Sodium [cytoplasm] + Ornithine [extracellular]
   Genes: Slc7a6

2604. Na+/Ca2+-NH4+ exchange (reversible)
   Calcium [cytoplasm] + 4 Sodium [extracellular] + Ammonium [cytoplasm] + 29.3696 prot_Q91WD8 [cytoplasm] -> Calcium [extracellular] + 4 Sodium [cytoplasm] + Ammonium [extracellular]
   Genes: Slc24a1

2605. Na+/Ca2+-NH4+ exchange (reversible)
   Calcium [cytoplasm] + 4 Sodium [extracellular] + Ammonium [cytoplasm] + 4.70746 prot_Q3UWW4 [cytoplasm] -> Calcium [extracellular] + 4 Sodium [cytoplasm] + Ammonium [extracellular]
   Genes: Slc24a2

2606. Major Facilitator(MFS) TCDB:2.A.18.6.3
   L-Aspartate [extracellular] + Sodium [extracellular] + 5.63235 prot_Q9DCP2 [cytoplasm] -> L-Aspartate [cytoplasm] + Sodium [cytoplasm]
   Genes: Slc38a3

2607. Y+LAT2 Utilized transport
   L-Arginine [cytoplasm] + L-Leucine [extracellular] + Sodium [extracellular] + 0.24205 prot_A0A1D5RMA4 [cytoplasm] -> L-Arginine [extracellular] + L-Leucine [cytoplasm] + Sodium [cytoplasm]
   Genes: Slc7a6

2608. Y+LAT2 Utilized transport
   L-Citrulline [cytoplasm] + L-Isoleucine [extracellular] + Sodium [extracellular] + 0.242431 prot_A0A1D5RMA4 [cytoplasm] -> L-Citrulline [extracellular] + L-Isoleucine [cytoplasm] + Sodium [cytoplasm]
   Genes: Slc7a6

2609. Y+LAT2 Utilized transport
   L-Citrulline [cytoplasm] + L-Homoserine [extracellular] + Sodium [extracellular] + 0.242431 prot_A0A1D5RMA4 [cytoplasm] -> L-Citrulline [extracellular] + L-Homoserine [cytoplasm] + Sodium [cytoplasm]
   Genes: Slc7a6

2610. Major Facilitator(MFS) TCDB:2.A.1.44.1 (reversible)
   L-Homoserine [cytoplasm] + 7.12547 prot_Q8BSM7 [cytoplasm] -> L-Homoserine [extracellular]
   Genes: Slc43a1

2611. Major Facilitator(MFS) TCDB:2.A.1.44.1
   L-Homoserine [extracellular] + 7.12547 prot_Q8BSM7 [cytoplasm] -> L-Homoserine [cytoplasm]
   Genes: Slc43a1

2612. Transport of Leucylleucine, Reversible
   Leucylleucine [cytoplasm] -> Leucylleucine [extracellular]

2613. Transport of Leucylleucine by the apical PEPT1 amino acid transporters across the brush border cells of the enterocytes of the intestine and renal cells
   H+ [extracellular] + Leucylleucine [extracellular] + 2.08248 prot_Q14BA3 [cytoplasm] -> H+ [cytoplasm] + Leucylleucine [cytoplasm]
   Genes: Slc15a1

2614. Transport of Leucylleucine, Reversible (reversible)
   Leucylleucine [extracellular] -> Leucylleucine [cytoplasm]

2615. HMR 9191
   31.0103 prot_P63115 [cytoplasm] + D-Serine [extracellular] -> D-Serine [cytoplasm]
   Genes: Slc7a10

2616. HMR 9191
   1.4778 prot_P10852 [cytoplasm] + D-Serine [extracellular] -> D-Serine [cytoplasm]
   Genes: Slc3a2

2617. Transport of Glycylproline
   Glycylproline [cytoplasm] -> Glycylproline [extracellular]

2618. Transport of Glycylproline by the apical PEPT1 amino acid transporters across the brush border cells of the enterocytes of the intestine and renal cells
   Glycylproline [extracellular] + H+ [extracellular] + 4.5862 prot_Q14BA3 [cytoplasm] -> Glycylproline [cytoplasm] + H+ [cytoplasm]
   Genes: Slc15a1

2619. Transport of Glycylproline (reversible)
   Glycylproline [extracellular] -> Glycylproline [cytoplasm]

2620. Transport of Prolylglycine
   L-Prolinylglycine [cytoplasm] -> L-Prolinylglycine [extracellular]

2621. Transport of Prolylglycine by the apical PEPT1 amino acid transporters across the brush border cells of the enterocytes of the intestine and renal cells
   H+ [extracellular] + L-Prolinylglycine [extracellular] + 7.46221 prot_Q14BA3 [cytoplasm] -> H+ [cytoplasm] + L-Prolinylglycine [cytoplasm]
   Genes: Slc15a1

2622. Transport of Prolylglycine (reversible)
   L-Prolinylglycine [extracellular] -> L-Prolinylglycine [cytoplasm]

2623. Transport of Guanidinoacetic Acid
   Chloride [extracellular] + Guanidinoacetic Acid [extracellular] + 2 Sodium [extracellular] -> Chloride [cytoplasm] + Guanidinoacetic Acid [cytoplasm] + 2 Sodium [cytoplasm]

2624. Transport of Guanidinoacetic Acid (reversible)
   Guanidinoacetic Acid [cytoplasm] -> Guanidinoacetic Acid [extracellular]

2625. Transport of Guanidinoacetic Acid
   Guanidinoacetic Acid [extracellular] -> Guanidinoacetic Acid [cytoplasm]

2626. HMR 9603
   2 Chloride [extracellular] + Glycine Betaine [extracellular] + 3 Sodium [extracellular] + 1.021 prot_P31651 [cytoplasm] -> 2 Chloride [cytoplasm] + Glycine Betaine [cytoplasm] + 3 Sodium [cytoplasm]
   Genes: Slc6a12

2627. GLYBt4 LPAREN 2 RPAREN r (reversible)
   Glycine Betaine [cytoplasm] + 2 Sodium [cytoplasm] + 1.021 prot_P31651 [cytoplasm] -> Glycine Betaine [extracellular] + 2 Sodium [extracellular]
   Genes: Slc6a12

2628. GLYBt4 LPAREN 2 RPAREN r
   Glycine Betaine [extracellular] + 2 Sodium [extracellular] + 1.021 prot_P31651 [cytoplasm] -> Glycine Betaine [cytoplasm] + 2 Sodium [cytoplasm]
   Genes: Slc6a12

2629. HMR 9613
   4-Aminobutanoate [extracellular] + Chloride [extracellular] + 2 Sodium [extracellular] + 6.79615 prot_P31649 [cytoplasm] -> 4-Aminobutanoate [cytoplasm] + Chloride [cytoplasm] + 2 Sodium [cytoplasm]
   Genes: Slc6a13

2630. HMR 9613
   4-Aminobutanoate [extracellular] + Chloride [extracellular] + 2 Sodium [extracellular] + 40.6051 prot_P31650 [cytoplasm] -> 4-Aminobutanoate [cytoplasm] + Chloride [cytoplasm] + 2 Sodium [cytoplasm]
   Genes: Slc6a11

2631. HMR 9613
   4-Aminobutanoate [extracellular] + Chloride [extracellular] + 2 Sodium [extracellular] + 23.9313 prot_P31648 [cytoplasm] -> 4-Aminobutanoate [cytoplasm] + Chloride [cytoplasm] + 2 Sodium [cytoplasm]
   Genes: Slc6a1

2632. HMR 9620
   Choline [extracellular] + Chloride [extracellular] + Sodium [extracellular] + 3.38099 prot_Q3TPV0 [cytoplasm] -> Choline [cytoplasm] + Chloride [cytoplasm] + Sodium [cytoplasm]
   Genes: Slc5a7

2633. Choline, sodium cotransport (reversible)
   Choline [cytoplasm] + Sodium [cytoplasm] + 3.38099 prot_Q3TPV0 [cytoplasm] -> Choline [extracellular] + Sodium [extracellular]
   Genes: Slc5a7

2634. Choline, sodium cotransport
   Choline [extracellular] + Sodium [extracellular] + 3.38099 prot_Q3TPV0 [cytoplasm] -> Choline [cytoplasm] + Sodium [cytoplasm]
   Genes: Slc5a7

2635. Choline uniport (reversible)
   Choline [cytoplasm] + 12.5038 prot_O70577 [cytoplasm] -> Choline [extracellular]
   Genes: Slc22a2

2636. Choline uniport
   Choline [extracellular] + 12.5038 prot_O70577 [cytoplasm] -> Choline [cytoplasm]
   Genes: Slc22a2

2637. Choline uniport (reversible)
   Choline [cytoplasm] + 3.66835 prot_Q3USA0 [cytoplasm] -> Choline [extracellular]
   Genes: Slc22a5

2638. Choline uniport
   Choline [extracellular] + 3.66835 prot_Q3USA0 [cytoplasm] -> Choline [cytoplasm]
   Genes: Slc22a5

2639. K+-Cl- cotransporter (NH4+)
   Chloride [extracellular] + Ammonium [extracellular] + 0.0981896 prot_Q9QY65 [cytoplasm] -> Chloride [cytoplasm] + Ammonium [cytoplasm]
   Genes: Slc12a4

2640. K+-Cl- cotransporter (NH4+)
   Chloride [extracellular] + Ammonium [extracellular] + 3.57677 prot_Q9WVL3 [cytoplasm] -> Chloride [cytoplasm] + Ammonium [cytoplasm]
   Genes: Slc12a7

2641. K+-Cl- cotransporter (NH4+)
   Chloride [extracellular] + Ammonium [extracellular] + 3.67211 prot_Q6P6P5 [cytoplasm] -> Chloride [cytoplasm] + Ammonium [cytoplasm]
   Genes: Slc12a6

2642. Na+-Cl- cotransport
   Chloride [extracellular] + Sodium [extracellular] + 3.15707 prot_A0A1D5RLP7 [cytoplasm] -> Chloride [cytoplasm] + Sodium [cytoplasm]
   Genes: Slc12a3

2643. Na+-K+-Cl- cotransport (NH4+)
   2 Chloride [extracellular] + Sodium [extracellular] + Ammonium [extracellular] + 3.60293 prot_P55014 [cytoplasm] -> 2 Chloride [cytoplasm] + Sodium [cytoplasm] + Ammonium [cytoplasm]
   Genes: Slc12a1

2644. Na+-K+-Cl- cotransport (NH4+)
   2 Chloride [extracellular] + Sodium [extracellular] + Ammonium [extracellular] + 0.625061 prot_Q3TP36 [cytoplasm] -> 2 Chloride [cytoplasm] + Sodium [cytoplasm] + Ammonium [cytoplasm]
   Genes: Slc12a2

2645. Transport of taurine into the intestinal cells by beta transport system
   Chloride [extracellular] + 2 Sodium [extracellular] + 0.256888 prot_O35316 [cytoplasm] + Taurine [extracellular] -> Chloride [cytoplasm] + 2 Sodium [cytoplasm] + Taurine [cytoplasm]
   Genes: Slc6a6

2646. Taurine transport
   Taurine [cytoplasm] -> Taurine [extracellular]

2647. Transport of taurine into the intestinal cells by PAT1
   H+ [extracellular] + 3.73469 prot_Q8K4D3 [cytoplasm] + Taurine [extracellular] -> H+ [cytoplasm] + Taurine [cytoplasm]
   Genes: Slc36a1

2648. TAURt4 LPAREN 2 RPAREN r (reversible)
   2 Sodium [cytoplasm] + 0.256888 prot_O35316 [cytoplasm] + Taurine [cytoplasm] -> 2 Sodium [extracellular] + Taurine [extracellular]
   Genes: Slc6a6

2649. TAURt4 LPAREN 2 RPAREN r
   2 Sodium [extracellular] + 0.256888 prot_O35316 [cytoplasm] + Taurine [extracellular] -> 2 Sodium [cytoplasm] + Taurine [cytoplasm]
   Genes: Slc6a6

2650. Neurotransmitter:Sodium Symporter (Nss) Tcdb:2.A.22.3.3
   Chloride [extracellular] + Sodium [extracellular] + 0.256888 prot_O35316 [cytoplasm] + Taurine [extracellular] -> Chloride [cytoplasm] + Sodium [cytoplasm] + Taurine [cytoplasm]
   Genes: Slc6a6

2651. L-carnitine outward transport (H+ antiport)
   L-Carnitine [cytoplasm] + H+ [extracellular] + 4.52644 prot_Q9Z306 [cytoplasm] -> L-Carnitine [extracellular] + H+ [cytoplasm]
   Genes: Slc22a4

2652. L carnitine reversible transport
   L-Carnitine [extracellular] + 3.88875 prot_Q3USA0 [cytoplasm] -> L-Carnitine [cytoplasm]
   Genes: Slc22a5

2653. L carnitine reversible transport (reversible)
   L-Carnitine [cytoplasm] + 3.88875 prot_Q3USA0 [cytoplasm] -> L-Carnitine [extracellular]
   Genes: Slc22a5

2654. L-carnitine inward transport by Na+ symport
   L-Carnitine [extracellular] + Sodium [extracellular] + 3.88875 prot_Q3USA0 [cytoplasm] -> L-Carnitine [cytoplasm] + Sodium [cytoplasm]
   Genes: Slc22a5

2655. Transport of Hexadecenoate (N-C16:1) via Carnitine Antiport (reversible)
   L-Carnitine [cytoplasm] + Hexadecenoate (N-C16:1) [extracellular] -> L-Carnitine [extracellular] + Hexadecenoate (N-C16:1) [cytoplasm]

2656. Transport of Hexadecenoate (N-C16:1) via Carnitine Antiport
   L-Carnitine [extracellular] + Hexadecenoate (N-C16:1) [cytoplasm] -> L-Carnitine [cytoplasm] + Hexadecenoate (N-C16:1) [extracellular]

2657. Hexadecenoate  n C161  transport in via uniport
   Hexadecenoate (N-C16:1) [extracellular] + 8.01653 prot_O35488 [cytoplasm] -> Hexadecenoate (N-C16:1) [cytoplasm]
   Genes: Slc27a2

2658. Hexadecenoate  n C161  transport in via uniport (reversible)
   Hexadecenoate (N-C16:1) [cytoplasm] + 8.01653 prot_O35488 [cytoplasm] -> Hexadecenoate (N-C16:1) [extracellular]
   Genes: Slc27a2

2659. ATP-binding Cassette (ABC) TCDB:3.A.1.211.1
   ATP [cytoplasm] + H2O [cytoplasm] + Hexadecenoate (N-C16:1) [cytoplasm] + 74.7814 prot_Q8BPY1 [cytoplasm] -> ADP [cytoplasm] + H+ [cytoplasm] + Hexadecenoate (N-C16:1) [extracellular] + Orthophosphate [cytoplasm]
   Genes: Abca1

2660. HMR 6989
   Iodide [extracellular] + Sodium [extracellular] + 1.96283 prot_Q99PN0 [cytoplasm] -> Iodide [cytoplasm] + Sodium [cytoplasm]
   Genes: Slc5a5

2661. Iodide uniport (reversible)
   Iodide [cytoplasm] + 1.9987 prot_Q8BYF6 [cytoplasm] -> Iodide [extracellular]
   Genes: Slc5a8

2662. Iodide uniport
   Iodide [extracellular] + 1.9987 prot_Q8BYF6 [cytoplasm] -> Iodide [cytoplasm]
   Genes: Slc5a8

2663. Na+ / iodide cotransport (reversible)
   Iodide [cytoplasm] + 2 Sodium [cytoplasm] + 1.96283 prot_Q99PN0 [cytoplasm] -> Iodide [extracellular] + 2 Sodium [extracellular]
   Genes: Slc5a5

2664. Na+ / iodide cotransport
   Iodide [extracellular] + 2 Sodium [extracellular] + 1.96283 prot_Q99PN0 [cytoplasm] -> Iodide [cytoplasm] + 2 Sodium [cytoplasm]
   Genes: Slc5a5

2665. Amino acid transporter ATB0+ Facilitated diffusion (reversible)
   Beta-Alanine [extracellular] -> Beta-Alanine [cytoplasm]

2666. Y+LAT2 Utilized transport
   L-Arginine [cytoplasm] + L-Asparagine [extracellular] + Sodium [extracellular] + 0.24205 prot_A0A1D5RMA4 [cytoplasm] -> L-Arginine [extracellular] + L-Asparagine [cytoplasm] + Sodium [cytoplasm]
   Genes: Slc7a6

2667. Major Facilitator(MFS) TCDB:2.A.1.44.1
   L-Asparagine [extracellular] + 5.8732 prot_Q8BSM7 [cytoplasm] -> L-Asparagine [cytoplasm]
   Genes: Slc43a1

2668. Putrescine excretion  cytosol to extracellular (reversible)
   Putrescine [extracellular] -> Putrescine [cytoplasm]

2669. Putrescine excretion  cytosol to extracellular
   Putrescine [cytoplasm] -> Putrescine [extracellular]

2670. Transport of 5Alpha-Androstane-3, 17-Dione, Extracellular
   5Alpha-Androstane-3,17-Dione [cytoplasm] + ATP [cytoplasm] + H2O [cytoplasm] + 371.329 prot_A0A0G2JF49 [cytoplasm] -> ADP [cytoplasm] + 5Alpha-Androstane-3,17-Dione [extracellular] + H+ [cytoplasm] + Orthophosphate [cytoplasm]
   Genes: Abcb1b

2671. Transport of Androst-4-Ene-3, 17-Dione, Extracellular
   Androst-4-Ene-3,17-Dione [cytoplasm] + ATP [cytoplasm] + H2O [cytoplasm] + 1223.2 prot_A0A0G2JF49 [cytoplasm] -> ADP [cytoplasm] + Androst-4-Ene-3,17-Dione [extracellular] + H+ [cytoplasm] + Orthophosphate [cytoplasm]
   Genes: Abcb1b

2672. Glucuronidated compound transport
   Androsterone 3-Glucosiduronic Acid [cytoplasm] + ATP [cytoplasm] + H2O [cytoplasm] + 4.97839 prot_Q3UDM1 [cytoplasm] -> ADP [cytoplasm] + Androsterone 3-Glucosiduronic Acid [extracellular] + H+ [cytoplasm] + Orthophosphate [cytoplasm]
   Genes: Abcc1

2673. Aquacob(III)alamin uptake
   Aquacob(III)Alamin [extracellular] -> Aquacob(III)Alamin [cytoplasm]

2674. Transport of L-Arginosuccinic Acid
   L-Arginosuccinic Acid [cytoplasm] -> L-Arginosuccinic Acid [extracellular]

2675. Alpha-tocotrienol (Vit. E) transport
   Alpha-Tocotrienol [extracellular] -> Alpha-Tocotrienol [cytoplasm]

2676. Beta-Tocopherol (Vit. E) transport
   Beta-Tocopherol [extracellular] -> Beta-Tocopherol [cytoplasm]

2677. Transport of 5Alpha-Pregnane-3, 20-Dione, Extracellular
   5Alpha-Pregnane-3,20-Dione [cytoplasm] + ATP [cytoplasm] + H2O [cytoplasm] + 878.638 prot_A0A0G2JF49 [cytoplasm] -> 5Alpha-Pregnane-3,20-Dione [extracellular] + ADP [cytoplasm] + H+ [cytoplasm] + Orthophosphate [cytoplasm]
   Genes: Abcb1b

2678. Transport of 2-Hydroxyestrone, Extracellular
   2-Hydroxyestrone [cytoplasm] + ATP [cytoplasm] + H2O [cytoplasm] -> 2-Hydroxyestrone [extracellular] + ADP [cytoplasm] + H+ [cytoplasm] + Orthophosphate [cytoplasm]

2679. Transport of 2-Methoxyestrone, Extracellular
   2-Methoxyestrone [cytoplasm] + ATP [cytoplasm] + H2O [cytoplasm] + 959.744 prot_A0A0G2JF49 [cytoplasm] -> 2-Methoxyestrone [extracellular] + ADP [cytoplasm] + H+ [cytoplasm] + Orthophosphate [cytoplasm]
   Genes: Abcb1b

2680. Transport of 2-Hydroxyestradiol-17Beta, Extracellular
   2-Hydroxyestradiol [cytoplasm] + ATP [cytoplasm] + H2O [cytoplasm] + 455.353 prot_A0A0G2JF49 [cytoplasm] -> 2-Hydroxyestradiol [extracellular] + ADP [cytoplasm] + H+ [cytoplasm] + Orthophosphate [cytoplasm]
   Genes: Abcb1b

2681. Transport of 2-Methoxyestradiol-17Beta, Extracellular
   2-Methoxyestradiol-17Beta [cytoplasm] + ATP [cytoplasm] + H2O [cytoplasm] + 392.348 prot_A0A0G2JF49 [cytoplasm] -> 2-Methoxyestradiol-17Beta [extracellular] + ADP [cytoplasm] + H+ [cytoplasm] + Orthophosphate [cytoplasm]
   Genes: Abcb1b

2682. CAMP transport (ATP-dependent)
   ATP [cytoplasm] + 3,5-Cyclic Adenosine Monophosphate [cytoplasm] + H2O [cytoplasm] + 599.388 prot_E9Q236 [cytoplasm] -> ADP [cytoplasm] + 3,5-Cyclic Adenosine Monophosphate [extracellular] + H+ [cytoplasm] + Orthophosphate [cytoplasm]
   Genes: Abcc4

2683. CAMP transport (ATP-dependent)
   ATP [cytoplasm] + 3,5-Cyclic Adenosine Monophosphate [cytoplasm] + H2O [cytoplasm] + 50.5515 prot_Q9JL43 [cytoplasm] -> ADP [cytoplasm] + 3,5-Cyclic Adenosine Monophosphate [extracellular] + H+ [cytoplasm] + Orthophosphate [cytoplasm]
   Genes: Abcc5

2684. Transport of 17Alpha-Hydroxypregnenolone Sulfate, Extracellular
   17Alpha-Hydroxypregnenolone Sulfate [cytoplasm] + ATP [cytoplasm] + H2O [cytoplasm] + 1559.58 prot_A0A0G2JF49 [cytoplasm] -> 17Alpha-Hydroxypregnenolone Sulfate [extracellular] + ADP [cytoplasm] + H+ [cytoplasm] + Orthophosphate [cytoplasm]
   Genes: Abcb1b

2685. Transport (ATP-Dependent) into Extracellular Space
   11-Dehydrothromboxane B2 [cytoplasm] + ATP [cytoplasm] + H2O [cytoplasm] + 77.711 prot_E9Q236 [cytoplasm] -> 11-Dehydrothromboxane B2 [extracellular] + ADP [cytoplasm] + H+ [cytoplasm] + Orthophosphate [cytoplasm]
   Genes: Abcc4

2686. Transport (ATP-Dependent) into Extracellular Space
   11-Dehydrothromboxane B2 [cytoplasm] + ATP [cytoplasm] + H2O [cytoplasm] + 4.29573 prot_Q3UDM1 [cytoplasm] -> 11-Dehydrothromboxane B2 [extracellular] + ADP [cytoplasm] + H+ [cytoplasm] + Orthophosphate [cytoplasm]
   Genes: Abcc1

2687. Transport (ATP-Dependent) into Extracellular Space
   4-Hydroxy-2-Nonenal [cytoplasm] + ATP [cytoplasm] + H2O [cytoplasm] + 4.96385 prot_Q3UDM1 [cytoplasm] -> 4-Hydroxy-2-Nonenal [extracellular] + ADP [cytoplasm] + H+ [cytoplasm] + Orthophosphate [cytoplasm]
   Genes: Abcc1

2688. Transport (ATP-Dependent) into Extracellular Space
   9,10-Hydroxyoctadec-12(Z)-Enoate [cytoplasm] + ATP [cytoplasm] + H2O [cytoplasm] -> 9,10-Hydroxyoctadec-12(Z)-Enoate [extracellular] + ADP [cytoplasm] + H+ [cytoplasm] + Orthophosphate [cytoplasm]

2689. Transport (ATP-Dependent) into Extracellular Space
   12,13-Hydroxyoctadec-9(Z)-Enoate [cytoplasm] + ATP [cytoplasm] + H2O [cytoplasm] -> 12,13-Hydroxyoctadec-9(Z)-Enoate [extracellular] + ADP [cytoplasm] + H+ [cytoplasm] + Orthophosphate [cytoplasm]

2690. Transport of 5Alpha-Androstane-3Alpha, 17Beta-Diol, Extracellular
   5Alpha-Androstane-3Alpha,17Beta-Diol [cytoplasm] + ATP [cytoplasm] + H2O [cytoplasm] + 264.336 prot_A0A0G2JF49 [cytoplasm] -> 5Alpha-Androstane-3Alpha,17Beta-Diol [extracellular] + ADP [cytoplasm] + H+ [cytoplasm] + Orthophosphate [cytoplasm]
   Genes: Abcb1b

2691. Transport of Allopregnanolone, Extracellular
   Allopregnanolone [cytoplasm] + ATP [cytoplasm] + H2O [cytoplasm] + 1356.16 prot_A0A0G2JF49 [cytoplasm] -> Allopregnanolone [extracellular] + ADP [cytoplasm] + H+ [cytoplasm] + Orthophosphate [cytoplasm]
   Genes: Abcb1b

2692. Transport of 6-Trans-Leukotriene B4, Active Transport
   6-Trans-Leukotriene B4 (5S,12R-Dihydroxy-6E,8E,10E,14Z-Eicosatetraenoic Acid) [cytoplasm] + ATP [cytoplasm] + H2O [cytoplasm] -> 6-Trans-Leukotriene B4 (5S,12R-Dihydroxy-6E,8E,10E,14Z-Eicosatetraenoic Acid) [extracellular] + ADP [cytoplasm] + H+ [cytoplasm] + Orthophosphate [cytoplasm]

2693. Transport (ATP-Dependent) into Extracellular Space
   15-Deoxy-Prostaglandin J2 [cytoplasm] + ATP [cytoplasm] + H2O [cytoplasm] + 36.8739 prot_E9Q236 [cytoplasm] -> 15-Deoxy-Prostaglandin J2 [extracellular] + ADP [cytoplasm] + H+ [cytoplasm] + Orthophosphate [cytoplasm]
   Genes: Abcc4

2694. Transport (ATP-Dependent) into Extracellular Space
   15-Deoxy-Prostaglandin J2 [cytoplasm] + ATP [cytoplasm] + H2O [cytoplasm] + 4.83671 prot_Q3UDM1 [cytoplasm] -> 15-Deoxy-Prostaglandin J2 [extracellular] + ADP [cytoplasm] + H+ [cytoplasm] + Orthophosphate [cytoplasm]
   Genes: Abcc1

2695. Transport of 5-S-Glutathionyl-Dopamine
   5-S-Glutathionyl-Dopamine [cytoplasm] + ATP [cytoplasm] + H2O [cytoplasm] + 0.314626 prot_A0A3B2W7A8 [cytoplasm] -> 5-S-Glutathionyl-Dopamine [extracellular] + ADP [cytoplasm] + H+ [cytoplasm] + Orthophosphate [cytoplasm]
   Genes: Ralbp1

2696. Transport of 5-S-Glutathionyl-Dopamine
   5-S-Glutathionyl-Dopamine [cytoplasm] + ATP [cytoplasm] + H2O [cytoplasm] + 2.1796 prot_Q3UDM1 [cytoplasm] -> 5-S-Glutathionyl-Dopamine [extracellular] + ADP [cytoplasm] + H+ [cytoplasm] + Orthophosphate [cytoplasm]
   Genes: Abcc1

2697. Transport of 5-S-Glutathionyl-L-Dopa
   5-S-Glutathionyl-L-Dopa [cytoplasm] + ATP [cytoplasm] + H2O [cytoplasm] + 0.0118146 prot_A0A3B2W7A8 [cytoplasm] -> 5-S-Glutathionyl-L-Dopa [extracellular] + ADP [cytoplasm] + H+ [cytoplasm] + Orthophosphate [cytoplasm]
   Genes: Ralbp1

2698. Transport of 5-S-Glutathionyl-L-Dopa
   5-S-Glutathionyl-L-Dopa [cytoplasm] + ATP [cytoplasm] + H2O [cytoplasm] + 0.91054 prot_Q3UDM1 [cytoplasm] -> 5-S-Glutathionyl-L-Dopa [extracellular] + ADP [cytoplasm] + H+ [cytoplasm] + Orthophosphate [cytoplasm]
   Genes: Abcc1

2699. Transport of 21-Hydroxyallopregnanolone, Extracellular
   21-Hydroxyallopregnanolone [cytoplasm] + ATP [cytoplasm] + H2O [cytoplasm] + 974.74 prot_A0A0G2JF49 [cytoplasm] -> 21-Hydroxyallopregnanolone [extracellular] + ADP [cytoplasm] + H+ [cytoplasm] + Orthophosphate [cytoplasm]
   Genes: Abcb1b

2700. Transport of 5, 12, 20-Trihete, Active Transport
   5,12,20-Trihete [cytoplasm] + ATP [cytoplasm] + H2O [cytoplasm] -> 5,12,20-Trihete [extracellular] + ADP [cytoplasm] + H+ [cytoplasm] + Orthophosphate [cytoplasm]

2701. Transport of 15(R)-HEPE, Extracellular Space, Active Transport
   15R-Hydroxy-5Z,8Z,11Z,13E,17Z-Eicosapentaenoic Acid [cytoplasm] + ATP [cytoplasm] + H2O [cytoplasm] -> 15R-Hydroxy-5Z,8Z,11Z,13E,17Z-Eicosapentaenoic Acid [extracellular] + ADP [cytoplasm] + H+ [cytoplasm] + Orthophosphate [cytoplasm]

2702. Transport of Leukotriene B5, Active Transport
   Leukotriene B5 [cytoplasm] + ATP [cytoplasm] + H2O [cytoplasm] -> Leukotriene B5 [extracellular] + ADP [cytoplasm] + H+ [cytoplasm] + Orthophosphate [cytoplasm]

2703. Transport (ATP-Dependent) into Extracellular Space
   (+-)-5-Hydroxy-6E,8Z,11Z,14Z,17Z-Eicosapentaenoic Acid [cytoplasm] + ATP [cytoplasm] + H2O [cytoplasm] + 13.9013 prot_E9Q236 [cytoplasm] -> (+-)-5-Hydroxy-6E,8Z,11Z,14Z,17Z-Eicosapentaenoic Acid [extracellular] + ADP [cytoplasm] + H+ [cytoplasm] + Orthophosphate [cytoplasm]
   Genes: Abcc4

2704. Transport (ATP-Dependent) into Extracellular Space
   (+-)-5-Hydroxy-6E,8Z,11Z,14Z,17Z-Eicosapentaenoic Acid [cytoplasm] + ATP [cytoplasm] + H2O [cytoplasm] + 1.05053 prot_Q3UDM1 [cytoplasm] -> (+-)-5-Hydroxy-6E,8Z,11Z,14Z,17Z-Eicosapentaenoic Acid [extracellular] + ADP [cytoplasm] + H+ [cytoplasm] + Orthophosphate [cytoplasm]
   Genes: Abcc1

2705. Transport (ATP-Dependent) into Extracellular Space
   18R-Hydroxy-5Z,8Z,11Z,14Z,16E-Eicosapentaenoic Acid [cytoplasm] + ATP [cytoplasm] + H2O [cytoplasm] + 12.7845 prot_E9Q236 [cytoplasm] -> 18R-Hydroxy-5Z,8Z,11Z,14Z,16E-Eicosapentaenoic Acid [extracellular] + ADP [cytoplasm] + H+ [cytoplasm] + Orthophosphate [cytoplasm]
   Genes: Abcc4

2706. Transport (ATP-Dependent) into Extracellular Space
   18R-Hydroxy-5Z,8Z,11Z,14Z,16E-Eicosapentaenoic Acid [cytoplasm] + ATP [cytoplasm] + H2O [cytoplasm] + 0.937476 prot_Q3UDM1 [cytoplasm] -> 18R-Hydroxy-5Z,8Z,11Z,14Z,16E-Eicosapentaenoic Acid [extracellular] + ADP [cytoplasm] + H+ [cytoplasm] + Orthophosphate [cytoplasm]
   Genes: Abcc1

2707. Transport (ATP-Dependent) into Extracellular Space
   5,15-Dihydroxyeicosatetraenoic Acid [cytoplasm] + ATP [cytoplasm] + H2O [cytoplasm] + 19.4698 prot_E9Q236 [cytoplasm] -> 5,15-Dihydroxyeicosatetraenoic Acid [extracellular] + ADP [cytoplasm] + H+ [cytoplasm] + Orthophosphate [cytoplasm]
   Genes: Abcc4

2708. Transport (ATP-Dependent) into Extracellular Space
   5,15-Dihydroxyeicosatetraenoic Acid [cytoplasm] + ATP [cytoplasm] + H2O [cytoplasm] + 0.790967 prot_Q3UDM1 [cytoplasm] -> 5,15-Dihydroxyeicosatetraenoic Acid [extracellular] + ADP [cytoplasm] + H+ [cytoplasm] + Orthophosphate [cytoplasm]
   Genes: Abcc1

2709. Cys-Gly transport in via proton symport
   L-Cysteinylglycine [extracellular] + 2 H+ [extracellular] + 0.231547 prot_Q8VEK9 [cytoplasm] -> L-Cysteinylglycine [cytoplasm] + 2 H+ [cytoplasm]
   Genes: Slc15a2

2710. CGMP transport (ATP-dependent)
   3,5-Cyclic Guanosine Monophosphate [cytoplasm] + ATP [cytoplasm] + H2O [cytoplasm] + 599.388 prot_E9Q236 [cytoplasm] -> 3,5-Cyclic Guanosine Monophosphate [extracellular] + ADP [cytoplasm] + H+ [cytoplasm] + Orthophosphate [cytoplasm]
   Genes: Abcc4

2711. CGMP transport (ATP-dependent)
   3,5-Cyclic Guanosine Monophosphate [cytoplasm] + ATP [cytoplasm] + H2O [cytoplasm] + 50.5515 prot_Q9JL43 [cytoplasm] -> 3,5-Cyclic Guanosine Monophosphate [extracellular] + ADP [cytoplasm] + H+ [cytoplasm] + Orthophosphate [cytoplasm]
   Genes: Abcc5

2712. Transport of Cholesterol Sulfate, Extracellular Space, within Lipoproteins
   Cholesterol Sulfate [cytoplasm] -> Cholesterol Sulfate [extracellular]

2713. CO2 transporter via diffusion
   CO2 [extracellular] -> CO2 [cytoplasm]

2714. CO2 transporter via diffusion (reversible)
   CO2 [cytoplasm] -> CO2 [extracellular]

2715. Core4 (Mucin O-Glycan) Export
   Core 4 [Golgi] -> Core 4 [extracellular]

2716. Core5 (Mucin O-Glycan) Export
   Core 5 [Golgi] -> Core 5 [extracellular]

2717. HMR 9660 (reversible)
   Core 5 [extracellular] -> Core 5 [cytoplasm]

2718. HMR 9660
   Core 5 [cytoplasm] -> Core 5 [extracellular]

2719. Core7 (Mucin O-Glycan) Export
   Core 7 [Golgi] -> Core 7 [extracellular]

2720. HMR 9661 (reversible)
   Core 7 [extracellular] -> Core 7 [cytoplasm]

2721. HMR 9661
   Core 7 [cytoplasm] -> Core 7 [extracellular]

2722. Core8 (Mucin O-Glycan) Export
   Core 8 [Golgi] -> Core 8 [extracellular]

2723. HMR 9662 (reversible)
   Core 8 [extracellular] -> Core 8 [cytoplasm]

2724. HMR 9662
   Core 8 [cytoplasm] -> Core 8 [extracellular]

2725. Chondroitin sulfate A transport, golgi to extracellular
   Chondroitin Sulfate A (GalNac4S-Glca) Proteoglycan [Golgi] -> Chondroitin Sulfate A (GalNac4S-Glca) Proteoglycan [extracellular]

2726. Chondroitin sulfate B transport, golgi to extracellular
   Chondroitin Sulfate B / Dermatan Sulfate (Idoa2S-GalNac4S) Proteoglycan [Golgi] -> Chondroitin Sulfate B / Dermatan Sulfate (Idoa2S-GalNac4S) Proteoglycan [extracellular]

2727. Chondroitin sulfate C transport, golgi to extracellular
   Chondroitin Sulfate C (GalNac6S-Glca) Proteoglycan [Golgi] -> Chondroitin Sulfate C (GalNac6S-Glca) Proteoglycan [extracellular]

2728. Chondroitin sulfate D transport, golgi to extracellular
   Chondroitin Sulfate D (GlcNac6S-Glca2S) Proteoglycan [Golgi] -> Chondroitin Sulfate D (GlcNac6S-Glca2S) Proteoglycan [extracellular]

2729. Chondroitin sulfate E transport, golgi to extracellular
   Chondroitin Sulfate E (GalNac4,6Dis-Glca) Proteoglycan [Golgi] -> Chondroitin Sulfate E (GalNac4,6Dis-Glca) Proteoglycan [extracellular]

2730. Transport of q10
   Ubiquinone-10 [extracellular] -> Ubiquinone-10 [cytoplasm]

2731. Transport of q10 (reversible)
   Ubiquinone-10 [cytoplasm] -> Ubiquinone-10 [extracellular]

2732. Transport of 3Beta-Hydroxyandrost-5-En-17-One
   ATP [cytoplasm] + 3Beta-Hydroxyandrost-5-En-17-One [cytoplasm] + H2O [cytoplasm] -> ADP [cytoplasm] + 3Beta-Hydroxyandrost-5-En-17-One [extracellular] + H+ [cytoplasm] + Orthophosphate [cytoplasm]

2733. Extracellular Transport of Digalactosylceramidesulfate, Active Transport
   ATP [cytoplasm] + Digalactosylceramidesulfate [cytoplasm] + H2O [cytoplasm] + 0.672299 prot_A0A0G2JF49 [cytoplasm] -> ADP [cytoplasm] + Digalactosylceramidesulfate [extracellular] + H+ [cytoplasm] + Orthophosphate [cytoplasm]
   Genes: Abcb1b

2734. Extracellular Transport of Digalactosylceramidesulfate, Active Transport
   ATP [cytoplasm] + Digalactosylceramidesulfate [cytoplasm] + H2O [cytoplasm] + 2.1796 prot_Q3UDM1 [cytoplasm] -> ADP [cytoplasm] + Digalactosylceramidesulfate [extracellular] + H+ [cytoplasm] + Orthophosphate [cytoplasm]
   Genes: Abcc1

2735. Transport of Digalactosylceramidesulfate
   Digalactosylceramidesulfate [cytoplasm] -> Digalactosylceramidesulfate [extracellular]

2736. Dopamine 3-O-Glucuronide Transport
   ATP [cytoplasm] + Dopamine-3-O-Glucuronide [cytoplasm] + H2O [cytoplasm] + 2.1796 prot_Q3UDM1 [cytoplasm] -> ADP [cytoplasm] + Dopamine-3-O-Glucuronide [extracellular] + H+ [cytoplasm] + Orthophosphate [cytoplasm]
   Genes: Abcc1

2737. Dopamine 4-O-Glucuronide Transport
   ATP [cytoplasm] + Dopamine-4-O-Glucuronide [cytoplasm] + H2O [cytoplasm] + 2.25032 prot_Q3UDM1 [cytoplasm] -> ADP [cytoplasm] + Dopamine-4-O-Glucuronide [extracellular] + H+ [cytoplasm] + Orthophosphate [cytoplasm]
   Genes: Abcc1

2738. Dopamine 4-0-Sulfate Transport (Diffusion)
   Dopamine 4-O-Sulphate [cytoplasm] -> Dopamine 4-O-Sulphate [extracellular]

2739. Dopamine 3-0-sulfate transport (diffusion)
   Dopamine 3-O-Sulfate [cytoplasm] -> Dopamine 3-O-Sulfate [extracellular]

2740. Transport of Desmosterol, Extracellular Space, within Lipoproteins
   Desmosterol [cytoplasm] -> Desmosterol [extracellular]

2741. Dst Antigen (Mucin O-Glycan) Export
   Disialyl-T Antigen [Golgi] -> Disialyl-T Antigen [extracellular]

2742. HMR 7173 (reversible)
   Disialyl-T Antigen [extracellular] -> Disialyl-T Antigen [cytoplasm]

2743. HMR 7173
   Disialyl-T Antigen [cytoplasm] -> Disialyl-T Antigen [extracellular]

2744. D-3-amino-isobutyrate transport
   D-3-Amino-Isobutanoate [cytoplasm] -> D-3-Amino-Isobutanoate [extracellular]

2745. Transport of 16Alpha-Hydroxydehydroepiandrosterone, Extracellular
   ATP [cytoplasm] + 16Alpha-Hydroxydehydroepiandrosterone [cytoplasm] + H2O [cytoplasm] + 891.19 prot_A0A0G2JF49 [cytoplasm] -> ADP [cytoplasm] + 16Alpha-Hydroxydehydroepiandrosterone [extracellular] + H+ [cytoplasm] + Orthophosphate [cytoplasm]
   Genes: Abcb1b

2746. Transport of Trans, Cis, Cis-2, 11, 14-Eicosatrienoic Acid
   ATP [cytoplasm] + Trans,Cis,Cis-2,11,14-Eicosatrienoic Acid [cytoplasm] + H2O [cytoplasm] -> ADP [cytoplasm] + Trans,Cis,Cis-2,11,14-Eicosatrienoic Acid [extracellular] + H+ [cytoplasm] + Orthophosphate [cytoplasm]

2747. Glucuronidated compound transport
   ATP [cytoplasm] + 16-Glucuronide-Estriol [cytoplasm] + H2O [cytoplasm] + 25.7148 prot_Q3UDM1 [cytoplasm] -> ADP [cytoplasm] + 16-Glucuronide-Estriol [extracellular] + H+ [cytoplasm] + Orthophosphate [cytoplasm]
   Genes: Abcc1

2748. ABC transporter
   ATP [cytoplasm] + Estrone 3-Glucosiduronic Acid [cytoplasm] + H2O [cytoplasm] + 0.643202 prot_Q9CVX4 [cytoplasm] -> ADP [cytoplasm] + Estrone 3-Glucosiduronic Acid [extracellular] + H+ [cytoplasm] + Orthophosphate [cytoplasm]
   Genes: Abcc3

2749. Transport of Estrone, Extracellular
   ATP [cytoplasm] + Estrone [cytoplasm] + H2O [cytoplasm] -> ADP [cytoplasm] + Estrone [extracellular] + H+ [cytoplasm] + Orthophosphate [cytoplasm]

2750. Transport of Ethylmalonic Acid
   Ethylmalonic Acid [cytoplasm] -> Ethylmalonic Acid [extracellular]

2751. Uptake of food iron by DMT1 transporter
   Iron (Fe2+) [extracellular] + H+ [extracellular] + 1.86704 prot_P49282 [cytoplasm] -> Iron (Fe2+) [cytoplasm] + H+ [cytoplasm]
   Genes: Slc11a2

2752. Iron  II  transport
   Iron (Fe2+) [extracellular] -> Iron (Fe2+) [cytoplasm]

2753. Ferric iron uptake, plasma membrane
   Iron (Fe3+) [cytoplasm] + 1.87704 prot_Q9JHI9 [cytoplasm] -> Iron (Fe3+) [extracellular]
   Genes: Slc40a1

2754. Ganglioside Ga1 (Asialo Gm1) Endocytosis
   Gibberellin A1 [extracellular] -> Gibberellin A1 [lysosome]

2755. Ganglioside Gd3 Endocytosis
   Gd3 [extracellular] -> Gd3 [Golgi]

2756. Ganglioside Gd3 Endocytosis
   Gd3 [extracellular] -> Gd3 [lysosome]

2757. Glucose transport via membrane vesicle
   D-Glucose [endoplasmic_reticulum] -> D-Glucose [extracellular]

2758. Transport of D-glucose from extracellular space to cytosol of mucosal cells in small intestine
   ATP [cytoplasm] + D-Glucose [extracellular] + H2O [cytoplasm] + 2 Sodium [extracellular] + 0.955397 prot_O70122 [cytoplasm] -> ADP [cytoplasm] + D-Glucose [cytoplasm] + H+ [cytoplasm] + 2 Sodium [cytoplasm] + Orthophosphate [cytoplasm]
   Genes: Slc5a1

2759. Glucose transport  uniport (reversible)
   D-Glucose [cytoplasm] + 0.0449605 prot_A0A0G2JDD0 [cytoplasm] -> D-Glucose [extracellular]
   Genes: Slc2a4

2760. Glucose transport  uniport
   D-Glucose [extracellular] + 0.0449605 prot_A0A0G2JDD0 [cytoplasm] -> D-Glucose [cytoplasm]
   Genes: Slc2a4

2761. Glucose transport  uniport (reversible)
   D-Glucose [cytoplasm] + 49.6412 prot_A2A4V1 [cytoplasm] -> D-Glucose [extracellular]
   Genes: Slc2a10

2762. Glucose transport  uniport
   D-Glucose [extracellular] + 49.6412 prot_A2A4V1 [cytoplasm] -> D-Glucose [cytoplasm]
   Genes: Slc2a10

2763. Glucose transport  uniport (reversible)
   D-Glucose [cytoplasm] + 1.3855 prot_A0A5H1ZRL6 [cytoplasm] -> D-Glucose [extracellular]
   Genes: Slc2a9

2764. Glucose transport  uniport
   D-Glucose [extracellular] + 1.3855 prot_A0A5H1ZRL6 [cytoplasm] -> D-Glucose [cytoplasm]
   Genes: Slc2a9

2765. Glucose transport  uniport (reversible)
   D-Glucose [cytoplasm] + 12.4266 prot_B2RRB2 [cytoplasm] -> D-Glucose [extracellular]
   Genes: Slc2a12

2766. Glucose transport  uniport
   D-Glucose [extracellular] + 12.4266 prot_B2RRB2 [cytoplasm] -> D-Glucose [cytoplasm]
   Genes: Slc2a12

2767. Glucose transport  uniport (reversible)
   D-Glucose [cytoplasm] + 24.9264 prot_Q8BTM5 [cytoplasm] -> D-Glucose [extracellular]
   Genes: Slc2a1

2768. Glucose transport  uniport
   D-Glucose [extracellular] + 24.9264 prot_Q8BTM5 [cytoplasm] -> D-Glucose [cytoplasm]
   Genes: Slc2a1

2769. Glucose transport  uniport (reversible)
   D-Glucose [cytoplasm] + 0.140409 prot_A2AR27 [cytoplasm] -> D-Glucose [extracellular]
   Genes: Slc2a6

2770. Glucose transport  uniport
   D-Glucose [extracellular] + 0.140409 prot_A2AR27 [cytoplasm] -> D-Glucose [cytoplasm]
   Genes: Slc2a6

2771. Glucose transport  uniport (reversible)
   D-Glucose [cytoplasm] + 45.4551 prot_Q2TK25 [cytoplasm] -> D-Glucose [extracellular]
   Genes: Slc2a8

2772. Glucose transport  uniport
   D-Glucose [extracellular] + 45.4551 prot_Q2TK25 [cytoplasm] -> D-Glucose [cytoplasm]
   Genes: Slc2a8

2773. Glucose transport  uniport (reversible)
   D-Glucose [cytoplasm] + 1.37571 prot_E9PXR7 [cytoplasm] -> D-Glucose [extracellular]
   Genes: Slc2a2

2774. Glucose transport  uniport
   D-Glucose [extracellular] + 1.37571 prot_E9PXR7 [cytoplasm] -> D-Glucose [cytoplasm]
   Genes: Slc2a2

2775. Glucose transport  uniport (reversible)
   D-Glucose [cytoplasm] + 2.29885 prot_B1ARZ3 [cytoplasm] -> D-Glucose [extracellular]
   Genes: Slc2a7

2776. Glucose transport  uniport
   D-Glucose [extracellular] + 2.29885 prot_B1ARZ3 [cytoplasm] -> D-Glucose [cytoplasm]
   Genes: Slc2a7

2777. Glucose transport  uniport (reversible)
   D-Glucose [cytoplasm] + 1.70251 prot_Q61607 [cytoplasm] -> D-Glucose [extracellular]
   Genes: Slc2a3

2778. Glucose transport  uniport
   D-Glucose [extracellular] + 1.70251 prot_Q61607 [cytoplasm] -> D-Glucose [cytoplasm]
   Genes: Slc2a3

2779. D-glucose transport in via proton symport (reversible)
   D-Glucose [cytoplasm] + 2 H+ [cytoplasm] + 0.955397 prot_O70122 [cytoplasm] -> D-Glucose [extracellular] + 2 H+ [extracellular]
   Genes: Slc5a1

2780. D-glucose transport in via proton symport
   D-Glucose [extracellular] + 2 H+ [extracellular] + 0.955397 prot_O70122 [cytoplasm] -> D-Glucose [cytoplasm] + 2 H+ [cytoplasm]
   Genes: Slc5a1

2781. Glucose transport via sodium symport (reversible)
   D-Glucose [cytoplasm] + Sodium [cytoplasm] + 0.291118 prot_D3YW46 [cytoplasm] -> D-Glucose [extracellular] + Sodium [extracellular]
   Genes: Slc5a11

2782. Glucose transport via sodium symport
   D-Glucose [extracellular] + 2 Sodium [extracellular] + 0.955397 prot_O70122 [cytoplasm] -> D-Glucose [cytoplasm] + 2 Sodium [cytoplasm]
   Genes: Slc5a1

2783. Glucose transport via sodium symport (reversible)
   D-Glucose [cytoplasm] + Sodium [cytoplasm] + 0.43472 prot_Q3UMR9 [cytoplasm] -> D-Glucose [extracellular] + Sodium [extracellular]
   Genes: Slc5a3

2784. Glucose transport via sodium symport
   D-Glucose [extracellular] + Sodium [extracellular] + 0.291118 prot_D3YW46 [cytoplasm] -> D-Glucose [cytoplasm] + Sodium [cytoplasm]
   Genes: Slc5a11

2785. Glucose transport via sodium symport (reversible)
   D-Glucose [cytoplasm] + Sodium [cytoplasm] + 4.57086 prot_Q923I7 [cytoplasm] -> D-Glucose [extracellular] + Sodium [extracellular]
   Genes: Slc5a2

2786. Glucose transport via sodium symport
   D-Glucose [extracellular] + Sodium [extracellular] + 0.43472 prot_Q3UMR9 [cytoplasm] -> D-Glucose [cytoplasm] + Sodium [cytoplasm]
   Genes: Slc5a3

2787. Glucose transport via sodium symport (reversible)
   D-Glucose [cytoplasm] + Sodium [cytoplasm] + 2.53174 prot_F6UXY4 [cytoplasm] -> D-Glucose [extracellular] + Sodium [extracellular]
   Genes: Slc5a10

Subsystem: Transport, extracellular